A KEGG organism pathway
Organism: Acidithiobacillus ferrooxidans ATCC 23270 (Prokaryotes > Bacteria > other Pseudomonadota > Acidithiobacillus)
Genes are placed on KEGG's reference pathway by orthology. The organism may not use every step.

Reaction sequence 1 (genes listed for only part of it):
(1) CO2 + D-Ribulose 1,5-bisphosphate => 3-Phospho-D-glycerate. D-Ribulose 1,5-bisphosphate + CO2 + H2O <=> 2 3-Phospho-D-glycerate (R00024, EC 4.1.1.39). Catalysed by ribulose-bisphosphate carboxylase large chain: cbbL-2 (AFE_1691), cbbL2 (AFE_2155), cbbL-1 (AFE_3051); ribulose-bisphosphate carboxylase small chain: cbbS-2 (AFE_1690), cbbS-1 (AFE_3052).
(2) 3-Phospho-D-glycerate <=> 3-Phospho-D-glyceroyl phosphate. ATP + 3-Phospho-D-glycerate <=> ADP + 3-Phospho-D-glyceroyl phosphate (R01512, EC 2.7.2.3). Catalysed by phosphoglycerate kinase: pgk (AFE_3250).
(3) 3-Phospho-D-glyceroyl phosphate <=> D-Glyceraldehyde 3-phosphate. D-Glyceraldehyde 3-phosphate + Orthophosphate + NAD+ <=> 3-Phospho-D-glyceroyl phosphate + NADH + H+ (R01061, EC 1.2.1.12). Catalysed by glyceraldehyde 3-phosphate dehydrogenase (phosphorylating): gap (AFE_3251).
(4) D-Glyceraldehyde 3-phosphate <=> Glycerone phosphate (R01015, EC 5.3.1.1). Catalysed by triosephosphate isomerase (TIM): tpiA (AFE_2633).
(5) D-Glyceraldehyde 3-phosphate + Glycerone phosphate <=> D-Fructose 1,6-bisphosphate. D-Fructose 1,6-bisphosphate <=> Glycerone phosphate + D-Glyceraldehyde 3-phosphate (R01068, EC 4.1.2.13). Catalysed by fructose-bisphosphate aldolase, class II: AFE_1676, fba (AFE_3248); fructose-bisphosphate aldolase / 6-deoxy-5-ketofructose 1-phosphate synthase: AFE_1802.
(6) D-Fructose 1,6-bisphosphate => D-Fructose 6-phosphate. D-Fructose 1,6-bisphosphate + H2O <=> D-Fructose 6-phosphate + Orthophosphate (R00762, EC 3.1.3.11). Catalysed by fructose-1,6-bisphosphatase II: glpX (AFE_3253); fructose-1,6-bisphosphatase I: fbp (AFE_0189).
(7) D-Fructose 6-phosphate + D-Glyceraldehyde 3-phosphate <=> D-Erythrose 4-phosphate + D-Xylulose 5-phosphate (R01067, EC 2.2.1.1). Catalysed by transketolase: tkt-1 (AFE_1843), tkt-2 (AFE_3252).
(8) D-Erythrose 4-phosphate + Glycerone phosphate => Sedoheptulose 1,7-bisphosphate. Sedoheptulose 1,7-bisphosphate <=> Glycerone phosphate + D-Erythrose 4-phosphate (R01829, EC 4.1.2.13). Catalysed by fructose-bisphosphate aldolase, class II: AFE_1676, fba.
(9) From the product of step 7: D-Erythrose 4-phosphate + D-Fructose 6-phosphate <=> Sedoheptulose 7-phosphate + D-Glyceraldehyde 3-phosphate. Sedoheptulose 7-phosphate + D-Glyceraldehyde 3-phosphate <=> D-Erythrose 4-phosphate + D-Fructose 6-phosphate (R08575, EC 2.2.1.2). Catalysed by transaldolase: tal (AFE_0419).
(10) From the product of step 8: Sedoheptulose 1,7-bisphosphate => Sedoheptulose 7-phosphate. Reaction R01845. No gene is listed for this step.
(11) Sedoheptulose 7-phosphate + D-Glyceraldehyde 3-phosphate <=> D-Ribose 5-phosphate + D-Xylulose 5-phosphate (R01641, EC 2.2.1.1). Catalysed by transketolase: tkt-1, tkt-2.
(12) D-Ribose 5-phosphate <=> D-Ribulose 5-phosphate (R01056, EC 5.3.1.6). Catalysed by ribose 5-phosphate isomerase A: rpiA (AFE_0629).
(13) From the product of step 11: D-Xylulose 5-phosphate <=> D-Ribulose 5-phosphate. D-Ribulose 5-phosphate <=> D-Xylulose 5-phosphate (R01529, EC 5.1.3.1). Catalysed by ribulose-phosphate 3-epimerase: rpe (AFE_3247).
(14) D-Ribulose 5-phosphate => D-Ribulose 1,5-bisphosphate. ATP + D-Ribulose 5-phosphate <=> ADP + D-Ribulose 1,5-bisphosphate (R01523, EC 2.7.1.19). Catalysed by phosphoribulokinase: cbbP (AFE_0536).

Reaction sequence 2:
(1) beta-D-Glucose 6-phosphate => D-Glucono-1,5-lactone 6-phosphate. beta-D-Glucose 6-phosphate + NADP+ <=> D-Glucono-1,5-lactone 6-phosphate + NADPH + H+ (R02736, EC 1.1.1.363, 1.1.1.49). Catalysed by glucose-6-phosphate 1-dehydrogenase: zwf (AFE_2025). Alternatively: beta-D-Glucose 6-phosphate + NAD+ <=> D-Glucono-1,5-lactone 6-phosphate + NADH + H+ (R10907, EC 1.1.1.363). Catalysed by glucose-6-phosphate 1-dehydrogenase: zwf.
(2) D-Glucono-1,5-lactone 6-phosphate => 6-Phospho-D-gluconate. D-Glucono-1,5-lactone 6-phosphate + H2O <=> 6-Phospho-D-gluconate (R02035, EC 3.1.1.31). Catalysed by 6-phosphogluconolactonase: pgl (AFE_2833).
(3) 6-Phospho-D-gluconate => D-Ribulose 5-phosphate. 6-Phospho-D-gluconate + NADP+ <=> D-Ribulose 5-phosphate + CO2 + NADPH + H+ (R01528, EC 1.1.1.44). Catalysed by 6-phosphogluconate dehydrogenase: AFE_2024. Alternatively: 6-Phospho-D-gluconate + NAD+ <=> D-Ribulose 5-phosphate + CO2 + NADH + H+ (R10221, EC 1.1.1.343). Catalysed by 6-phosphogluconate dehydrogenase: AFE_2024.
(4) D-Ribulose 5-phosphate <=> D-Xylulose 5-phosphate. Reaction R01529 (rpe), as in step 13 of reaction sequence 1.
(5) From the product of step 3: D-Ribulose 5-phosphate <=> D-Ribose 5-phosphate. Reaction R01056 (rpiA), as in step 12 of reaction sequence 1.
(6) D-Ribose 5-phosphate + D-Xylulose 5-phosphate <=> Sedoheptulose 7-phosphate + D-Glyceraldehyde 3-phosphate. Reaction R01641 (tkt-1, tkt-2), as in step 11 of reaction sequence 1.
(7) Sedoheptulose 7-phosphate + D-Glyceraldehyde 3-phosphate <=> D-Erythrose 4-phosphate + D-Fructose 6-phosphate. Reaction R08575 (tal), as in step 9 of reaction sequence 1.
(8) D-Erythrose 4-phosphate + D-Xylulose 5-phosphate <=> D-Fructose 6-phosphate + D-Glyceraldehyde 3-phosphate. Reaction R01067 (tkt-1, tkt-2), as in step 7 of reaction sequence 1.
(9) D-Fructose 6-phosphate <=> alpha-D-Glucose 6-phosphate. alpha-D-Glucose 6-phosphate <=> D-Fructose 6-phosphate (R13199, EC 5.3.1.9). Catalysed by glucose-6-phosphate isomerase: pgi (AFE_2924).
(10) alpha-D-Glucose 6-phosphate <=> beta-D-Glucose 6-phosphate (R02739, EC 5.3.1.9). Catalysed by glucose-6-phosphate isomerase: pgi.

Reaction sequence 3:
(1) alpha-D-Glucose => alpha-D-Glucose 6-phosphate. ATP + alpha-D-Glucose <=> ADP + alpha-D-Glucose 6-phosphate (R01786, EC 2.7.1.2). Catalysed by glucokinase: AFE_2841.
(2) alpha-D-Glucose 6-phosphate <=> D-Fructose 6-phosphate. Reaction R13199 (pgi), as in step 9 of reaction sequence 2.
(3) D-Fructose 6-phosphate => D-Fructose 1,6-bisphosphate. ATP + D-Fructose 6-phosphate <=> ADP + D-Fructose 1,6-bisphosphate (R00756, EC 2.7.1.11). Catalysed by 6-phosphofructokinase 2: AFE_1807.
(4) D-Fructose 1,6-bisphosphate <=> Glycerone phosphate + D-Glyceraldehyde 3-phosphate. Reaction R01068 (AFE_1676, fba, AFE_1802), as in step 5 of reaction sequence 1.
(5) Glycerone phosphate <=> D-Glyceraldehyde 3-phosphate. Reaction R01015 (tpiA), as in step 4 of reaction sequence 1.
(6) D-Glyceraldehyde 3-phosphate <=> 3-Phospho-D-glyceroyl phosphate. Reaction R01061 (gap), as in step 3 of reaction sequence 1.
(7) 3-Phospho-D-glyceroyl phosphate <=> 3-Phospho-D-glycerate. Reaction R01512 (pgk), as in step 2 of reaction sequence 1.
(8) 3-Phospho-D-glycerate <=> 2-Phospho-D-glycerate. 2-Phospho-D-glycerate <=> 3-Phospho-D-glycerate (R01518, EC 5.4.2.12). Catalysed by 2,3-bisphosphoglycerate-independent phosphoglycerate mutase: gpmI-2 (AFE_0526), gpmI-1 (AFE_1815).
(9) 2-Phospho-D-glycerate <=> Phosphoenolpyruvate. 2-Phospho-D-glycerate <=> Phosphoenolpyruvate + H2O (R00658, EC 4.2.1.11). Catalysed by enolase 1/2/3: eno (AFE_0849).
(10) Phosphoenolpyruvate => Pyruvate. ATP + Pyruvate <=> ADP + Phosphoenolpyruvate (R00200, EC 2.7.1.40). Catalysed by pyruvate kinase: AFE_0749, pyk (AFE_1801), pykA (AFE_3249).

Reaction sequence 4:
(1) Glycine + Lipoylprotein <=> [Protein]-S8-aminomethyldihydrolipoyllysine + CO2 (R03425, EC 1.4.4.2). Catalysed by glycine cleavage system P protein (glycine dehydrogenase) subunit 1: gcvP (AFE_0981); glycine cleavage system P protein (glycine dehydrogenase) subunit 2: AFE_0982.
(2) [Protein]-S8-aminomethyldihydrolipoyllysine + Tetrahydrofolate <=> Dihydrolipoylprotein + 5,10-Methylenetetrahydrofolate + Ammonia (R04125, EC 2.1.2.10). Catalysed by glycine cleavage system T protein (aminomethyltransferase): gcvT (AFE_0979).
(3) Dihydrolipoylprotein => Lipoylprotein. Dihydrolipoylprotein + NAD+ <=> Lipoylprotein + NADH + H+ (R03815, EC 1.8.1.4). Catalysed by dihydrolipoyl dehydrogenase: AFE_0958, AFE_1893, pdhC (AFE_3068).
(4) From the substrate of step 2: Glycine + Tetrahydrofolate => Ammonia + 5,10-Methylenetetrahydrofolate. Glycine + Tetrahydrofolate + NAD+ <=> 5,10-Methylenetetrahydrofolate + Ammonia + CO2 + NADH + H+ (R01221, EC 1.4.1.27). Catalysed by glycine cleavage system P protein (glycine dehydrogenase) subunit 1: gcvP; glycine cleavage system P protein (glycine dehydrogenase) subunit 2: AFE_0982; dihydrolipoyl dehydrogenase: AFE_0958, AFE_1893, pdhC; glycine cleavage system T protein (aminomethyltransferase): gcvT; glycine cleavage system H protein: gcvH (AFE_0980), AFE_2547, AFE_2549, AFE_2869.

Reaction sequence 5:
(1) 3-Phospho-D-glycerate => 3-Phosphonooxypyruvate. 3-Phospho-D-glycerate + NAD+ <=> 3-Phosphonooxypyruvate + NADH + H+ (R01513, EC 1.1.1.95). Catalysed by D-3-phosphoglycerate dehydrogenase / 2-oxoglutarate reductase: serA (AFE_0896).
(2) 3-Phosphonooxypyruvate => O-Phospho-L-serine. O-Phospho-L-serine + 2-Oxoglutarate <=> 3-Phosphonooxypyruvate + L-Glutamate (R04173, EC 2.6.1.52). Catalysed by phosphoserine aminotransferase: serC (AFE_0895).
(3) O-Phospho-L-serine => L-Serine. O-Phospho-L-serine + H2O <=> L-Serine + Orthophosphate (R00582, EC 3.1.3.3). Catalysed by phosphoserine phosphatase: serB (AFE_0368).

Reaction sequence 6:
(1) Oxaloacetate + Acetyl-CoA <=> Citrate. Citrate + CoA <=> Acetyl-CoA + H2O + Oxaloacetate (R00351, EC 2.3.3.1, 2.3.3.5). Catalysed by citrate synthase: citZ (AFE_3065).
(2) Citrate => Isocitrate. Citrate <=> cis-Aconitate + H2O (R01325, EC 4.2.1.3). Catalysed by aconitate hydratase: AFE_0423. Then: Isocitrate <=> cis-Aconitate + H2O (R01900, EC 4.2.1.3). Catalysed by aconitate hydratase: AFE_0423. Alternatively: Citrate <=> Isocitrate (R01324, EC 4.2.1.3). Catalysed by aconitate hydratase: AFE_0423.
(3) Isocitrate => 2-Oxoglutarate. Isocitrate + NADP+ <=> Oxalosuccinate + NADPH + H+ (R01899, EC 1.1.1.42). Catalysed by isocitrate dehydrogenase: icd (AFE_0424). Then: Oxalosuccinate <=> 2-Oxoglutarate + CO2 (R00268, EC 1.1.1.42). Catalysed by isocitrate dehydrogenase: icd. Alternatively: Isocitrate + NADP+ <=> 2-Oxoglutarate + CO2 + NADPH + H+ (R00267, EC 1.1.1.42). Catalysed by isocitrate dehydrogenase: icd.

Reaction sequence 7:
(1) Phosphoenolpyruvate + CO2 => Oxaloacetate. Orthophosphate + Oxaloacetate <=> H2O + Phosphoenolpyruvate + CO2 (R00345, EC 4.1.1.31). Catalysed by phosphoenolpyruvate carboxylase: ppc (AFE_1883).
(2) Oxaloacetate <=> (S)-Malate. (S)-Malate + NAD+ <=> Oxaloacetate + NADH + H+ (R00342, EC 1.1.1.37). Catalysed by malate dehydrogenase: AFE_3000.

Reaction sequence 8 (genes listed for only part of it):
(1) Acetyl-CoA + Oxaloacetate <=> Citrate. Reaction R00351 (citZ), as in step 1 of reaction sequence 6.
(2) Citrate => Isocitrate. Reaction R01325 (AFE_0423), as in step 2 of reaction sequence 6. Then: Reaction R01900 (AFE_0423), as in step 2 of reaction sequence 6. Alternatively: Reaction R01324 (AFE_0423), as in step 2 of reaction sequence 6.
(3) Isocitrate => 2-Oxoglutarate. Reaction R01899 (icd), as in step 3 of reaction sequence 6. Then: Reaction R00268 (icd), as in step 3 of reaction sequence 6. Alternatively: Reaction R00267 (icd), as in step 3 of reaction sequence 6.
(4) 2-Oxoglutarate + Enzyme N6-(lipoyl)lysine => [Dihydrolipoyllysine-residue succinyltransferase] S-succinyldihydrolipoyllysine. Reaction R00621 then R03316 or R01700. No gene is listed for this step.
(5) [Dihydrolipoyllysine-residue succinyltransferase] S-succinyldihydrolipoyllysine => Succinyl-CoA + Enzyme N6-(dihydrolipoyl)lysine. Reaction R02570. No gene is listed for this step.
(6) Enzyme N6-(dihydrolipoyl)lysine => Enzyme N6-(lipoyl)lysine. Enzyme N6-(dihydrolipoyl)lysine + NAD+ <=> Enzyme N6-(lipoyl)lysine + NADH + H+ (R07618, EC 1.8.1.4). Catalysed by dihydrolipoyl dehydrogenase: AFE_0958, AFE_1893, pdhC.
(7) Succinyl-CoA <=> Succinate. ATP + Succinate + CoA <=> ADP + Orthophosphate + Succinyl-CoA (R00405, EC 6.2.1.5). Catalysed by succinyl-CoA synthetase alpha subunit: sucD (AFE_0427); succinyl-CoA synthetase beta subunit: sucC (AFE_0425).
(8) Succinate <=> Fumarate. Reaction R02164. No gene is listed for this step.
(9) Fumarate <=> (S)-Malate. (S)-Malate <=> Fumarate + H2O (R01082, EC 4.2.1.2). Catalysed by fumarate hydratase, class II: fumC (AFE_2673).
(10) (S)-Malate <=> Oxaloacetate. Reaction R00342 (AFE_3000), as in step 2 of reaction sequence 7.

Further reactions:
Acetyl-CoA => Malonyl-CoA. ATP + Acetyl-CoA + HCO3- <=> ADP + Orthophosphate + Malonyl-CoA (R00742, EC 6.4.1.2). Catalysed by acetyl-CoA carboxylase, biotin carboxylase subunit: accC (AFE_0195); acetyl-CoA carboxylase carboxyl transferase subunit alpha: accA (AFE_1462); acetyl-CoA carboxylase carboxyl transferase subunit beta: accD (AFE_2067); acetyl-CoA carboxylase biotin carboxyl carrier protein: accB (AFE_0196).
Pyruvate => Phosphoenolpyruvate. ATP + Pyruvate + H2O <=> AMP + Phosphoenolpyruvate + Orthophosphate (R00199, EC 2.7.9.2). Catalysed by pyruvate, water dikinase: ppsA (AFE_1816).
D-Ribulose 1,5-bisphosphate => 2-Phosphoglycolate + 3-Phospho-D-glycerate. D-Ribulose 1,5-bisphosphate + Oxygen <=> 3-Phospho-D-glycerate + 2-Phosphoglycolate (R03140, EC 4.1.1.39). Catalysed by ribulose-bisphosphate carboxylase large chain: cbbL-2, cbbL2, cbbL-1; ribulose-bisphosphate carboxylase small chain: cbbS-2, cbbS-1.
Glycine => L-Serine. 5,10-Methylenetetrahydrofolate + Glycine + H2O <=> Tetrahydrofolate + L-Serine (R00945, EC 2.1.2.1). Catalysed by glycine hydroxymethyltransferase: glyA (AFE_0295).
Acetate <=> Acetyl phosphate. ATP + Acetate <=> ADP + Acetyl phosphate (R00315, EC 2.7.2.1). Catalysed by acetate kinase: ackA (AFE_1810).
Acetate => Acetyl-CoA. ATP + Acetate + CoA <=> AMP + Diphosphate + Acetyl-CoA (R00235, EC 6.2.1.1). Catalysed by acetyl-CoA synthetase: acs (AFE_1969).
10-Formyltetrahydrofolate => 5,10-Methenyltetrahydrofolate. 5,10-Methenyltetrahydrofolate + H2O <=> 10-Formyltetrahydrofolate + H+ (R01655, EC 3.5.4.9). Catalysed by methylenetetrahydrofolate dehydrogenase (NADP+) / methenyltetrahydrofolate cyclohydrolase: folD (AFE_1877).
5,10-Methenyltetrahydrofolate => 5,10-Methylenetetrahydrofolate. 5,10-Methylenetetrahydrofolate + NADP+ <=> 5,10-Methenyltetrahydrofolate + NADPH (R01220, EC 1.5.1.5). Catalysed by methylenetetrahydrofolate dehydrogenase (NADP+) / methenyltetrahydrofolate cyclohydrolase: folD.
5,10-Methylenetetrahydrofolate => 5-Methyltetrahydrofolate. 5-Methyltetrahydrofolate + NAD+ <=> 5,10-Methylenetetrahydrofolate + NADH + H+ (R07168, EC 1.5.1.54). Catalysed by methylenetetrahydrofolate reductase (NADH): metF (AFE_0535).
(S)-Malate <=> Pyruvate + CO2. (S)-Malate + NADP+ <=> Pyruvate + CO2 + NADPH + H+ (R00216, EC 1.1.1.40). Catalysed by malate dehydrogenase (oxaloacetate-decarboxylating)(NADP+): AFE_0660.
L-Serine => O-Acetyl-L-serine. L-Serine + Acetyl-CoA <=> O-Acetyl-L-serine + CoA (R00586, EC 2.3.1.30). Catalysed by serine O-acetyltransferase: cysE-2 (AFE_0671), cysE-1 (AFE_1505).
D-Ribose 5-phosphate <=> 5-Phospho-alpha-D-ribose 1-diphosphate. ATP + D-Ribose 5-phosphate <=> AMP + 5-Phospho-alpha-D-ribose 1-diphosphate (R01049, EC 2.7.6.1). Catalysed by ribose-phosphate pyrophosphokinase: prsA (AFE_2766).
Pyruvate => Acetyl-CoA. Pyruvate + CoA + NAD+ <=> Acetyl-CoA + CO2 + NADH + H+ (R00209, EC 1.2.1.104). Catalysed by pyruvate dehydrogenase E1 component subunit alpha: AFE_1813, pdhA (AFE_3070); pyruvate dehydrogenase E1 component subunit beta: AFE_1812, pdhB (AFE_3069); dihydrolipoyl dehydrogenase: AFE_0958, AFE_1893, pdhC; pyruvate dehydrogenase E2 component (dihydrolipoyllysine-residue acetyltransferase): AFE_1811.
2-Oxoglutarate => Succinyl-CoA. 2-Oxoglutarate + CoA + NAD+ <=> Succinyl-CoA + CO2 + NADH + H+ (R08549, EC 1.2.1.105). Catalysed by dihydrolipoyl dehydrogenase: AFE_0958, AFE_1893, pdhC.
alpha-D-Glucose 6-phosphate <=> beta-D-Fructose 6-phosphate (R02740, EC 5.3.1.9). Catalysed by glucose-6-phosphate isomerase: pgi.
L-Serine => Ammonia + Pyruvate. L-Serine <=> Pyruvate + Ammonia (R00220, EC 4.3.1.19). Catalysed by threonine dehydratase: ilvA (AFE_0722).
Formaldehyde => Formate. S-Formylglutathione + H2O <=> Formate + Glutathione (R00527, EC 3.1.2.12). Catalysed by S-formylglutathione hydrolase: fghA (AFE_0698).
Formaldehyde => Formate. Glutathione + Formaldehyde <=> S-(Hydroxymethyl)glutathione (R06982, EC 4.4.1.22). Catalysed by S-(hydroxymethyl)glutathione synthase: gfa (AFE_0696).
Formaldehyde => Formate. S-(Hydroxymethyl)glutathione + NAD+ <=> S-Formylglutathione + NADH + H+ (R06983, EC 1.1.1.284). Catalysed by S-(hydroxymethyl)glutathione dehydrogenase / alcohol dehydrogenase: AFE_0697.
Links beta-D-Glucose and D-Glucono-1,5-lactone. beta-D-Glucose + NAD+ <=> D-Glucono-1,5-lactone + NADH + H+ (R01520, EC 1.1.1.47). Catalysed by glucose 1-dehydrogenase: AFE_1857, AFE_2225.
Links beta-D-Glucose and D-Glucono-1,5-lactone. beta-D-Glucose + NADP+ <=> D-Glucono-1,5-lactone + NADPH + H+ (R01521, EC 1.1.1.47). Catalysed by glucose 1-dehydrogenase: AFE_1857, AFE_2225.

The pathway described above: Carbon metabolism - Acidithiobacillus ferrooxidans ATCC 23270
KEGG pathway afr01200
Class: Pathway map

Carbon metabolism is the most basic aspect of life. This map presents an overall view of central carbon metabolism, where the number of carbons is shown for each compound denoted by a circle, excluding a cofactor (CoA, CoM, THF, or THMPT) that is replaced by an asterisk. The map contains carbon utilization pathways of glycolysis (map00010), pentose phosphate pathway (map00030), and citrate cycle (map00020), and six known carbon fixation pathways (map00710 and map00720) as well as some pathways of methane metabolism (map00680). The six carbon fixation pathways are: (1) reductive pentose phosphate cycle (Calvin cycle) in plants and cyanobacteria that perform oxygenic photosynthesis, (2) reductive citrate cycle in photosynthetic green sulfur bacteria and some chemolithoautotrophs, (3) 3-hydroxypropionate bi-cycle in photosynthetic green nonsulfur bacteria, two variants of 4-hydroxybutyrate pathways in Crenarchaeota called (4) hydroxypropionate-hydroxybutyrate cycle and (5) dicarboxylate-hydroxybutyrate cycle, and (6) reductive acetyl-CoA pathway in methanogenic bacteria.

Modules complete in this genome:
Serine biosynthesis, glycerate-3P => serine (M00020)
Citrate cycle, first carbon oxidation, oxaloacetate => 2-oxoglutarate (M00010)
Glycolysis, core module involving three-carbon compounds (M00002)
Pentose phosphate pathway (Pentose phosphate cycle) (M00004)
PRPP biosynthesis, ribose-5P => PRPP (M00005)
Pentose phosphate pathway, oxidative phase, glucose-6P => ribulose-5P (M00006)
Glycolysis (Embden-Meyerhof pathway), glucose => pyruvate (M00001)
Pentose phosphate pathway, non-oxidative phase, fructose-6P => ribose-5P (M00007)
Glycine cleavage system (M00621)
CAM (Crassulacean acid metabolism), dark (M00168)
Pyruvate oxidation, pyruvate => acetyl-CoA (M00307)
Reductive pentose phosphate cycle (Calvin cycle) (M00165)
